Propanoate metabolism in Escherichia coli O25b H4 ST131 str EC958
Subsystem of AGORA2 Escherichia coli O25b H4 ST131 str EC958, a genome-scale metabolic model of Escherichia coli O25b H4 ST131 str EC958, version 2.01. It holds 11 reactions and 13 genes.

- Acetoacetate + ATP + Coenzyme A → Acetoacetyl-CoA + AMP + Diphosphate in the cytosol. Acetoacetyl Coenzyme A:Acetate Coa-Transferase (EC 6.2.1.16), encoded by EC958_RS09895 and unknown gene. Rhea 16120; KEGG R01357; MetaNetX MNXR95136.
- Succinyl-CoA ⇌ (R)-methylmalonyl-CoA(5-) in the cytosol. Methylmalonyl-CoA mutase (EC 5.4.99.2), encoded by EC958_RS16215. MetaNetX MNXR3604.
- 2-Oxobutanoate + Coenzyme A → Formate + Propanoyl-CoA in the cytosol. 2-Oxobutanoate formate lyase (EC 2.3.1.54), encoded by (EC958_RS17920 or EC958_RS04210 or EC958_RS22690) or EC958_RS17920. MetaNetX MNXR3938.
- Water + Oxaloacetate + Propanoyl-CoA → 2-methylcitrate(3-) + Coenzyme A + proton in the cytosol. 2-Methylcitrate Synthase (EC 2.3.3.5), encoded by EC958_RS01840. Rhea 23783; KEGG R00931; MetaNetX MNXR101417.
- 2-methylcitrate(3-) → (Z)-but-2-ene-1,2,3-tricarboxylate + Water in the cytosol. 2-methylcitrate dehydratase (EC 4.2.1.79), encoded by EC958_RS01845. MetaNetX MNXR33677.
- (Z)-but-2-ene-1,2,3-tricarboxylate + Water → (2S,3R)-3-hydroxybutane-1,2,3-tricarboxylate in the cytosol. 2-methylisocitrate dehydratase (EC 4.2.1.99), no gene assigned.
- (2S,3R)-3-hydroxybutane-1,2,3-tricarboxylate ⇌ Pyruvate + Succinate in the cytosol. methylisocitrate lyase (EC 4.1.3.30), encoded by EC958_RS01835. MetaNetX MNXR3442.
- hydrogenphosphate + Propanoyl-CoA → Coenzyme A + Propanoyl phosphate in the cytosol. Phosphate acetyltransferase (EC 2.3.1.8), encoded by EC958_RS13315. MetaNetX MNXR4501.
- ADP + Propanoyl phosphate ⇌ ATP + Propionate in the cytosol. Propionate kinase (EC 2.7.2.1), encoded by (EC958_RS13310 or EC958_RS17925) or EC958_RS17925. MetaNetX MNXR4375.
- ATP + Coenzyme A + Propionate → ADP + hydrogenphosphate + Propanoyl-CoA in the cytosol. Acetate Coenzyme A Ligase (ADP-Forming) (EC 6.2.1.13), encoded by EC958_RS23430 and EC958_RS01850. MetaNetX MNXR95221.
- ATP + Coenzyme A + Propionate → AMP + Propanoyl-CoA + Diphosphate in the cytosol. Acetyl Coenzyme A Synthase (Propionate) (EC 6.2.1.17), encoded by EC958_RS01850. MetaNetX MNXR95222.